Path2Models BMID000000141661: Carbon fixation in photosynthetic organisms
Organism: Yersinia pseudotuberculosis serotype I (strain IP32953)
20 reactions and 23 genes.
The model assigns no subsystems; reactions are grouped by the KEGG pathway of their KEGG reaction, so a group may be only a fragment of its pathway. Arrows are two-way because the pipeline did not curate directions.

reaction | equation | compartment | EC | gene rule | PMID
MNXR2184_i: D-fructose-1,6-bisphosphate D-glyceraldehyde-3-phosphate-lyase (glycerone-phosphate-forming) | D-fructofuranose 1,6-bisphosphate(4-) <=> D-glyceraldehyde 3-phosphate + glycerone phosphate | intracellular | 4.1.2.13 | YPTB3195 or YPTB3803 | -
MNXR2549_i: D-glyceraldehyde-3-phosphate:NAD+ oxidoreductase (phosphorylating) | H(+) + NADH(2-) + 3-phosphonato-D-glyceroyl phosphate(4-) <=> D-glyceraldehyde 3-phosphate + NAD(+) + phosphate | intracellular | 1.2.1.12, 1.2.1.13, 1.2.1.59 | YPTB2083 | -
MNXR5115_i: D-glyceraldehyde-3-phosphate aldose-ketose-isomerase | glycerone phosphate <=> D-glyceraldehyde 3-phosphate | intracellular | 5.3.1.1 | YPTB0081 | -
MNXR56324_i: Sedoheptulose-7-phosphate:D-glyceraldehyde-3-phosphate glycolaldehyde transferase | sedoheptulose 7-phosphate(2-) + D-glyceraldehyde 3-phosphate <=> D-xylulose 5-phosphate(2-) + D-ribose 5-phosphate | intracellular | 2.2.1.1 | YPTB0816 or YPTB0817 or YPTB3198 | -
MNXR55894_i: D-ribose-5-phosphate aldose-ketose-isomerase | D-ribulose 5-phosphate(2-) <=> D-ribose 5-phosphate | intracellular | 5.3.1.20, 5.3.1.6 | YPTB0779 or YPTB1324 or YPTB3190 | -
MNXR4653_i: D-Ribulose-5-phosphate 3-epimerase | D-xylulose 5-phosphate(2-) <=> D-ribulose 5-phosphate(2-) | intracellular | 5.1.3.1 | YPTB3746 | -
MNXR8268_i: ATP:D-ribulose-5-phosphate 1-phosphotransferase | H(+) + D-ribulose 1,5-bisphosphate(4-) + ADP <=> D-ribulose 5-phosphate(2-) + ATP | intracellular | 2.7.1.19 | YPTB3726 | -
MNXR35646_i: D-Fructose 6-phosphate:D-glyceraldehyde-3-phosphate glycolaldehyde transferase | D-xylulose 5-phosphate(2-) + D-erythrose 4-phosphate(2-) <=> D-glyceraldehyde 3-phosphate + beta-D-fructofuranose 6-phosphate(2-) | intracellular | 2.2.1.1 | YPTB0816 or YPTB0817 or YPTB3198 | -
MNXR2550_i: D-glyceraldehyde-3-phosphate:NADP+ oxidoreductase (phosphorylating) | H(+) + 3-phosphonato-D-glyceroyl phosphate(4-) + NADPH <=> NADP(+) + D-glyceraldehyde 3-phosphate + phosphate | intracellular | 1.2.1.13, 1.2.1.59 | YPTB2083 | -
MNXR3471_i: (S)-Malate:NADP+ oxidoreductase(oxaloacetate-decarboxylating) | CO(2) + pyruvate + NADPH <=> NADP(+) + (S)-malate | intracellular | 1.1.1.38, 1.1.1.39, 1.1.1.40, 4.1.1.3 | YPTB2756 | -
MNXR3464_i: (S)-malate:NAD+ oxidoreductase | H(+) + NADH(2-) + oxaloacetate <=> NAD(+) + (S)-malate | intracellular | 1.1.1.299, 1.1.1.37, 1.1.1.38 | YPTB0460 | -
MNXR3470_i: (S)-malate:NAD+ oxidoreductase (decarboxylating) | NAD(+) + (S)-malate <=> NADH(2-) + CO(2) + pyruvate | intracellular | 1.1.1.38, 1.1.1.39, 1.1.1.40, 4.1.1.3 | YPTB1526 or YPTB2756 | -
MNXR4383_i: ATP:oxaloacetate carboxy-lyase (transphosphorylating;phosphoenolpyruvate-forming) | CO(2) + ADP + phosphoenolpyruvate <=> ATP + oxaloacetate | intracellular | 4.1.1.49 | YPTB3762 or YPTB0108 | -
MNXR32641_i: L-Aspartate:2-oxoglutarate aminotransferase | oxaloacetate + L-glutamate <=> 2-oxoglutarate + L-aspartate(1-) | intracellular | 2.6.1.1 | YPTB1434 or YPTB2589 | -
MNXR32635_i: L-Alanine:2-oxoglutarate aminotransferase | pyruvate + L-glutamate <=> 2-oxoglutarate + L-alanine zwitterion | intracellular | 2.6.1.2 | YPTB2589 or YPTB1434 | -
MNXR4381_i: phosphate:oxaloacetate carboxy-lyase (adding phosphate;phosphoenolpyruvate-forming) | H(+) + oxaloacetate + phosphate <=> CO(2) + H2O + phosphoenolpyruvate | intracellular | 4.1.1.31 | YPTB0108 or YPTB3762 | -
MNXR3468_i: (S)-malate:NADP+ oxidoreductase | H(+) + oxaloacetate + NADPH <=> NADP(+) + (S)-malate | intracellular | 1.1.1.299, 1.1.1.82 | YPTB0460 | -
MNXR39683_i: D-Fructose-1,6-bisphosphate 1-phosphohydrolase | H2O + D-fructofuranose 1,6-bisphosphate(4-) <=> beta-D-fructofuranose 6-phosphate(2-) + phosphate | intracellular | 3.1.3.11 | YPTB0085 or YPTB0456 or YPTB0074 | -
MNXR2186_i: Sedoheptulose 1,7-bisphosphate D-glyceraldehyde-3-phosphate-lyase | D-erythrose 4-phosphate(2-) + glycerone phosphate <=> sedoheptulose 1,7-bisphosphate(4-) | intracellular | 4.1.2.-, 4.1.2.13 | YPTB3195 or YPTB3803 | -
MNXR4189_i: ATP:3-phospho-D-glycerate 1-phosphotransferase | 3-phosphonato-D-glyceroyl phosphate(4-) + ADP <=> 3-phospho-D-glycerate + ATP | intracellular | 2.7.2.3 | YPTB3196 | -